L_lactis_310 (DriesClose/Validation-PaRMMoSaHN): poly(3-O-beta-D-glucopyranosyl-N-acetylgalactosamine 1-phosphate) wall teichoic acid biosynthesis
Organism: an organism or community that the file does not name
8 reactions and 18 genes.

1. ATP phosphohydrolase (protein-secreting), EC 7.1.2.2, 3.6.3.14
   H2O + ATP => Phosphate + H+ + ADP  (cytosol)
   Genes: (MAHDIM_10025 and MAHDIM_10035) or MAHDIM_01640 or MAHDIM_01930 or MAHDIM_01935 or MAHDIM_02195 or MAHDIM_02200 or MAHDIM_04320 or MAHDIM_05785 or MAHDIM_05940 or MAHDIM_07255 or MAHDIM_07260 or MAHDIM_09680 or MAHDIM_09685 or MAHDIM_10005 or MAHDIM_10190

2. UDP-N-acetyl-D-glucosamine 2-epimerase, EC 5.1.3.14
   H2O + UDP-N-acetylglucosamine => UDP + N-Acetyl-D-mannosamine  (cytosol)
   Genes: MAHDIM_07225

3. UDP-N-acetyl-D-glucosamine 2-epimerase, EC 5.1.3.14
   UDP-N-acetylglucosamine <=> UDP-N-acetyl-D-mannosamine  (cytosol)
   Genes: MAHDIM_07225

4. N-acetyl-D-mannosamine N-acetylmannosaminohydrolase, EC 5.1.3.14
   H2O + UDP-N-acetyl-D-mannosamine => UDP + N-Acetyl-D-mannosamine  (cytosol)
   Genes: MAHDIM_07225

5. Teichoic acid (unsubstituted) export, EC 7.5.2.4, 3.6.3.40
   Prenol-45n teichoic acid + Peptidoglycan polymer (n-1 subunits) <=> H+ + Undecaprenylphosphate + glycerol teichoic acid (n=45), linked, unsubstituted  (cytosol)
   Genes: MAHDIM_01640

6. UDP-N-acetyl-D-glucosamine:undecaprenyl-phosphate N-acetyl-D-glucosamine phosphotransferase, EC 2.7.8.33
   UDP-N-acetylglucosamine + Undecaprenylphosphate <=> UMP + Undecaprenyl diphospho N-acetyl-glucosamine  (cytosol)
   Genes: MAHDIM_10180

7. Teichoic acid (glucose substituted) export, EC 7.5.2.4, 3.6.3.40
   Peptidoglycan polymer (n-1 subunits) + Prenol-45n teichoic acid-glucose substituted <=> H+ + Undecaprenylphosphate + glycerol teichoic acid (n=45), linked, glucose substituted  (cytosol)
   Genes: MAHDIM_01640

8. Teichoic acid (D-alanine substituted) export, EC 7.5.2.4, 3.6.3.40
   Peptidoglycan polymer (n-1 subunits) + Prenol-45n teichoic acid-alanine substituted <=> H+ + Undecaprenylphosphate + glycerol teichoic acid (n=45), linked, D-ala substituted  (cytosol)
   Genes: MAHDIM_01640